B2M06 (sirno/niche_expansion_data): Sulfur metabolism
Organism: an organism or community that the file does not name
3 reactions and 4 genes.
The model file names no subsystems; reactions are grouped by the subsystem or pathway that their identifiers have in BiGG, VMH, KEGG or MetaCyc, so a group may be only a fragment of its pathway.

1. FMNH2 dependent monooxygenase
   Reduced FMN + O2 + Taurine → Aminoacetaldehyde + FMN + H+ + H2O + Sulfite  (cytosol)

2. Aminoacetaldehyde oxidation
   Aminoacetaldehyde + H2O + NAD+ → Glycine + 2 H+ + NADH  (cytosol)
   Genes: SEED_fig_6666666_289159_peg_1201

3. Sulfite reductase (NADPH2), EC 1.8.1.2
   5 H+ + 3 NADPH + Sulfite → 3 H2O + Hydrogen sulfide + 3 NADP+  (cytosol)
   Genes: SEED_fig_6666666_289159_peg_1859 or (SEED_fig_6666666_289159_peg_1697 and SEED_fig_6666666_289159_peg_1872)

Genes: SEED_fig_6666666_289159_peg_1201, SEED_fig_6666666_289159_peg_1859, SEED_fig_6666666_289159_peg_1697, SEED_fig_6666666_289159_peg_1872